Phenylalanine metabolism in an organism or community that the file does not name
Subsystem of Skeletal Muscle ['T3(81400)'] (ACabbia/tissueModels-distance), a genome-scale metabolic model of an organism or community that the file does not name. It holds 5 reactions and 11 genes.
The model file names no subsystems; reactions are grouped by the subsystem or pathway that their identifiers have in BiGG, VMH, KEGG or MetaCyc, so a group may be only a fragment of its pathway.

- L-glutamine + phenylacetyl-CoA(4-) -> coenzyme A(4-) + N(2)-phenylacetyl-L-glutaminate in the cytoplasm. Phenylacetyl-CoA:L-glutamine alpha-N-phenylacetyltransferase (EC 2.3.1.14), no gene assigned.
- 2-oxoglutarate(2-) + L-phenylalanine <-> L-glutamate(1-) + keto-phenylpyruvate in the mitochondrion. phenylalanine transaminase (m) (EC 2.6.1.1, 2.6.1.5, 2.6.1.57), encoded by HGNC:11573 or HGNC:4433.
- H+ + L-phenylalanine -> CO2 + 2-phenylethanaminium in the cytoplasm. L-Phenylalanine carboxy-lyase (EC 4.1.1.28, 4.1.1.53), encoded by HGNC:2719.
- H2O + dioxygen + 2-phenylethanaminium -> hydrogen peroxide + ammonium + phenylacetaldehyde in the cytoplasm. Phenethylamine oxidase (EC 1.4.3.21, 1.4.3.22, 1.4.3.4), encoded by HGNC:6834 or HGNC:80 or HGNC:6833 or HGNC:549 or HGNC:549.
- H2O + NAD(1-) + phenylacetaldehyde -> 2 H+ + NADH(2-) + phenylacetate in the cytoplasm. Phenylacetaldehyde:NAD+ oxidoreductase Phenylalanine metabolism / Styrene degradation EC:1.2.1.5 EC:1.2.1.39, encoded by HGNC:405 or HGNC:409 or HGNC:410 or HGNC:411.